Murein Recycling in an organism or community that the file does not name
Subsystem of SRR9220660.asm1 (Gibbons-Lab/2021_microbiome_course_data), a genome-scale metabolic model of an organism or community that the file does not name. It holds 38 reactions and 46 genes.
The model file names no subsystems; reactions are grouped by the subsystem or pathway that their identifiers have in BiGG, VMH, KEGG or MetaCyc, so a group may be only a fragment of its pathway.

1. D-alanine-D-alanine dipeptidase, EC 3.4.13.22
   D-Alanyl-D-alanine + H2O => 2 D-Alanine  (cytosol)
   Genes: k141_391_132 or k141_545_28

2. Murein D,D-endopeptidase (murein3px4p) (periplasm)
   H2O + Two disacharide linked murein units, tripeptide crosslinked tetrapeptide (A2pm->D-ala) (middle of chain) => Two linked disacharide tetrapeptide and tripeptide murein units (uncrosslinked, middle of chain)  (periplasm)
   Genes: k141_391_138 or k141_670_166 or k141_689_115 or k141_689_74 or k141_700_147 or k141_703_249 or k141_703_45

3. Murein lytic transglycosylase (murein4p3p) (periplasm)
   Two linked disacharide tetrapeptide and tripeptide murein units (uncrosslinked, middle of chain) => N-Acetyl-D-glucosamine(anhydrous)N-Acetylmuramyl-tripeptide + N-Acetyl-D-glucosamine(anhydrous)N-Acetylmuramyl-tetrapeptide  (periplasm)
   Genes: k141_10_111 or k141_365_2 or k141_463_12 or k141_463_185 or k141_463_299 or k141_560_30 or k141_706_24 or k141_761_142

4. N-Acetyl-D-glucosamine(anhydrous)N-Acetylmuramyl-tripeptide amidase (periplasm)
   N-Acetyl-D-glucosamine(anhydrous)N-Acetylmuramyl-tripeptide + H2O => L-alanine-D-glutamate-meso-2,6-diaminoheptanedioate + N-Acetyl-D-glucosamine(anhydrous)N-Acetylmuramic acid  (periplasm)
   Genes: k141_239_4 or k141_463_184 or k141_610_72 or k141_700_65

5. Tripeptide (LalaDgluMdap) transport via ABC system (periplasm)
   L-alanine-D-glutamate-meso-2,6-diaminoheptanedioate [periplasm] + ATP [cytosol] + H2O [cytosol] => L-alanine-D-glutamate-meso-2,6-diaminoheptanedioate [cytosol] + ADP [cytosol] + H+ [cytosol] + Phosphate [cytosol]
   Genes: k141_689_69 or k141_689_70 or k141_689_71 or k141_689_72 or (k141_689_69 and k141_689_70 and k141_689_71 and k141_689_72) or (k141_85_12 and k141_85_13 and k141_85_14 and k141_85_15 and k141_85_16) or (k141_85_12 and k141_85_13 and k141_85_14 and k141_85_15 and k141_93_27)

6. L-alanyl-gamma-D-glutamyl-meso-diaminopimelate hydrolase
   L-alanine-D-glutamate-meso-2,6-diaminoheptanedioate + H2O => Meso-2,6-Diaminoheptanedioate + L-alanine-D-glutamate  (cytosol)
   Genes: k141_93_31

7. L-alanyl-gamma-glutamate epimerase, EC 5.1.1.20
   L-alanine-D-glutamate <=> L-alanine-L-glutamate  (cytosol)
   Genes: k141_93_32

8. L-alanyl-gamma-L-glutamate peptidase, EC 3.4.13.18
   L-alanine-L-glutamate + H2O => L-Alanine + L-Glutamate  (cytosol)
   Genes: k141_1074_54 or k141_170_52 or k141_580_55

9. UDP-N-acetylmuramate:L-alanyl-gamma-D-glutamyl-meso-diaminopimelate ligase
   L-alanine-D-glutamate-meso-2,6-diaminoheptanedioate + ATP + UDP-N-acetylmuramate => ADP + H+ + Phosphate + UDP-N-acetylmuramoyl-L-alanyl-D-gamma-glutamyl-meso-2,6-diaminopimelate  (cytosol)
   Genes: k141_170_26

10. GlcNAc-anhMurNAc transport in via proton symport (periplasm)
   N-Acetyl-D-glucosamine(anhydrous)N-Acetylmuramic acid [periplasm] + H+ [periplasm] => N-Acetyl-D-glucosamine(anhydrous)N-Acetylmuramic acid [cytosol] + H+ [cytosol]
   Genes: k141_391_79

11. N-Acetyl-D-glucosamine(anhydrous)N-Acetylmuramyl beta -1,4-N-acetylglucosaminidase
   N-Acetyl-D-glucosamine(anhydrous)N-Acetylmuramic acid + H2O => N-Acetyl-D-glucosamine + 1,6-anhydrous-N-Acetylmuramate  (cytosol)
   Genes: k141_365_12 or k141_391_111

12. N-acetylglucosamine kinase, EC 2.7.1.59
   N-Acetyl-D-glucosamine + ATP => N-Acetyl-D-glucosamine 6-phosphate + ADP + H+  (cytosol)
   Genes: k141_365_24

13. 1,6-anhydrous-N-Acetylmuramate kinase
   1,6-anhydrous-N-Acetylmuramate + ATP + H2O => N-acetylmuramate 6-phosphate + ADP + H+  (cytosol)
   Genes: k141_703_30

14. GlcNAc-anhMurNAc tripeptide transport in via proton symport (periplasm)
   N-Acetyl-D-glucosamine(anhydrous)N-Acetylmuramyl-tripeptide [periplasm] + H+ [periplasm] => N-Acetyl-D-glucosamine(anhydrous)N-Acetylmuramyl-tripeptide [cytosol] + H+ [cytosol]
   Genes: k141_391_79

15. N-Acetyl-D-glucosamine(anhydrous)N-Acetylmuramyl-tripeptide amidase
   N-Acetyl-D-glucosamine(anhydrous)N-Acetylmuramyl-tripeptide + H2O => L-alanine-D-glutamate-meso-2,6-diaminoheptanedioate + N-Acetyl-D-glucosamine(anhydrous)N-Acetylmuramic acid  (cytosol)
   Genes: k141_463_184 or k141_761_257

16. N-Acetyl-D-glucosamine(anhydrous)N-Acetylmuramyl-tripeptide beta -1,4-N-acetylglucosaminidase
   N-Acetyl-D-glucosamine(anhydrous)N-Acetylmuramyl-tripeptide + H2O => N-Acetyl-D-glucosamine + 1,6-anhydrous-N-Acetylmuramyl-tripeptide  (cytosol)
   Genes: k141_365_12 or k141_391_111

17. Anhydrous-N-Acetylmuramyl-tripeptide amidase
   1,6-anhydrous-N-Acetylmuramyl-tripeptide + H2O => L-alanine-D-glutamate-meso-2,6-diaminoheptanedioate + 1,6-anhydrous-N-Acetylmuramate  (cytosol)
   Genes: k141_463_184 or k141_761_257

18. N-Acetyl-D-glucosamine(anhydrous)N-Acetylmuramyl-tetrapeptide amidase (periplasm)
   N-Acetyl-D-glucosamine(anhydrous)N-Acetylmuramyl-tetrapeptide + H2O => L-alanine-D-glutamate-meso-2,6-diaminoheptanedioate-D-alanine + N-Acetyl-D-glucosamine(anhydrous)N-Acetylmuramic acid  (periplasm)
   Genes: k141_239_4 or k141_463_184 or k141_610_72 or k141_700_65

19. Tetrapeptide L,D-carboxypeptidase (periplasm)
   L-alanine-D-glutamate-meso-2,6-diaminoheptanedioate-D-alanine + H2O => L-alanine-D-glutamate-meso-2,6-diaminoheptanedioate + D-Alanine  (periplasm)
   Genes: k141_689_74

20. Tetrapeptide (LalaDgluMdapDala) transport via ABC system (periplasm)
   L-alanine-D-glutamate-meso-2,6-diaminoheptanedioate-D-alanine [periplasm] + ATP [cytosol] + H2O [cytosol] => L-alanine-D-glutamate-meso-2,6-diaminoheptanedioate-D-alanine [cytosol] + ADP [cytosol] + H+ [cytosol] + Phosphate [cytosol]
   Genes: k141_689_69 or k141_689_70 or k141_689_71 or k141_689_72 or (k141_689_69 and k141_689_70 and k141_689_71 and k141_689_72) or (k141_85_12 and k141_85_13 and k141_85_14 and k141_85_15) or (k141_85_12 and k141_85_13 and k141_85_14 and k141_85_15 and k141_85_16)

21. Tetrapeptide L,D-carboxypeptidase
   L-alanine-D-glutamate-meso-2,6-diaminoheptanedioate-D-alanine + H2O => L-alanine-D-glutamate-meso-2,6-diaminoheptanedioate + D-Alanine  (cytosol)
   Genes: k141_560_31

22. UDP-N-acetylmuramate:L-alanyl-gamma-D-glutamyl-meso-diaminopimelate-D-alanine ligase
   L-alanine-D-glutamate-meso-2,6-diaminoheptanedioate-D-alanine + ATP + UDP-N-acetylmuramate => ADP + H+ + Phosphate + UDP-N-acetylmuramoyl-L-alanyl-D-gamma-glutamyl-meso-2,6-diaminopimelate-D-alanine  (cytosol)
   Genes: k141_170_26

23. UDP-N-acetylmuramoyl-L-alanyl-D-gamma-glutamyl-meso-2,6-diaminopimelate-D-alanine L,D-carboxypeptidase
   H2O + UDP-N-acetylmuramoyl-L-alanyl-D-gamma-glutamyl-meso-2,6-diaminopimelate-D-alanine => D-Alanine + UDP-N-acetylmuramoyl-L-alanyl-D-gamma-glutamyl-meso-2,6-diaminopimelate  (cytosol)
   Genes: k141_560_31

24. N-Acetyl-D-glucosamine(anhydrous)N-Acetylmuramyl-tetrapeptide L,D-carboxypeptidase (periplasmic)
   N-Acetyl-D-glucosamine(anhydrous)N-Acetylmuramyl-tetrapeptide + H2O => D-Alanine + N-Acetyl-D-glucosamine(anhydrous)N-Acetylmuramyl-tripeptide  (periplasm)
   Genes: k141_689_74

25. GlcNAc-anhMurNAc tetrapeptide transport in via proton symport (periplasm)
   N-Acetyl-D-glucosamine(anhydrous)N-Acetylmuramyl-tetrapeptide [periplasm] + H+ [periplasm] => N-Acetyl-D-glucosamine(anhydrous)N-Acetylmuramyl-tetrapeptide [cytosol] + H+ [cytosol]
   Genes: k141_391_79

26. N-Acetyl-D-glucosamine(anhydrous)N-Acetylmuramyl-tetrapeptide amidase
   N-Acetyl-D-glucosamine(anhydrous)N-Acetylmuramyl-tetrapeptide + H2O => L-alanine-D-glutamate-meso-2,6-diaminoheptanedioate-D-alanine + N-Acetyl-D-glucosamine(anhydrous)N-Acetylmuramic acid  (cytosol)
   Genes: k141_463_184 or k141_761_257

27. N-Acetyl-D-glucosamine(anhydrous)N-Acetylmuramyl-tetrapeptide L,D-carboxypeptidase
   N-Acetyl-D-glucosamine(anhydrous)N-Acetylmuramyl-tetrapeptide + H2O => D-Alanine + N-Acetyl-D-glucosamine(anhydrous)N-Acetylmuramyl-tripeptide  (cytosol)
   Genes: k141_560_31

28. N-Acetyl-D-glucosamine(anhydrous)N-Acetylmuramyl-tetrapeptide beta -1,4-N-acetylglucosaminidase
   N-Acetyl-D-glucosamine(anhydrous)N-Acetylmuramyl-tetrapeptide + H2O => N-Acetyl-D-glucosamine + 1,6-anhydrous-N-Acetylmuramyl-tetrapeptide  (cytosol)
   Genes: k141_365_12 or k141_391_111

29. Anhydrous-N-Acetylmuramyl-tetrapeptide amidase
   1,6-anhydrous-N-Acetylmuramyl-tetrapeptide + H2O => L-alanine-D-glutamate-meso-2,6-diaminoheptanedioate-D-alanine + 1,6-anhydrous-N-Acetylmuramate  (cytosol)
   Genes: k141_463_184 or k141_761_257

30. Anhydrous-N-Acetylmuramyl-tetrapeptide L,D-carboxypeptidase
   1,6-anhydrous-N-Acetylmuramyl-tetrapeptide + H2O => D-Alanine + 1,6-anhydrous-N-Acetylmuramyl-tripeptide  (cytosol)
   Genes: k141_560_31

31. Murein D,D-endopeptidase (murein5px4p) (periplasm)
   H2O + Two disacharide linked murein units, pentapeptide crosslinked tetrapeptide (A2pm->D-ala) (middle of chain) => Two linked disacharide pentapeptide and tetrapeptide murein units (uncrosslinked, middle of chain)  (periplasm)
   Genes: k141_391_138 or k141_670_166 or k141_689_115 or k141_689_74 or k141_700_147 or k141_703_249 or k141_703_45

32. Murein D,D-endopeptidase (murein4px4px4p) (periplasm)
   H2O + Three disacharide linked murein units (tetrapeptide crosslinked tetrapeptide (A2pm->D-ala) & tetrapeptide corsslinked tetrapeptide (A2pm->D-ala)) (middle of chain) => Three disacharide linked murein units (tetrapeptide crosslinked tetrapeptide (A2pm->D-ala), one uncrosslinked tetrapaptide) (middle of chain)  (periplasm)
   Genes: k141_391_138 or k141_670_166 or k141_689_115 or k141_689_74 or k141_700_147 or k141_703_249 or k141_703_45

33. Murein lytic transglycosylase (murein4px4p4p) (periplasm)
   Three disacharide linked murein units (tetrapeptide crosslinked tetrapeptide (A2pm->D-ala), one uncrosslinked tetrapaptide) (middle of chain) => N-Acetyl-D-glucosamine(anhydrous)N-Acetylmuramyl-tetrapeptide + Two disacharide linked murein units, tetrapeptide corsslinked tetrapeptide (A2pm->D-ala) (middle of chain)  (periplasm)
   Genes: k141_10_111 or k141_365_2 or k141_463_12 or k141_463_185 or k141_463_299 or k141_560_30 or k141_706_24 or k141_761_142

34. Murein D,D-endopeptidase (murein4px4p) (periplasm)
   H2O + Two disacharide linked murein units, tetrapeptide corsslinked tetrapeptide (A2pm->D-ala) (middle of chain) => Two linked disacharide tetrapeptide murein units (uncrosslinked, middle of chain)  (periplasm)
   Genes: k141_391_138 or k141_670_166 or k141_689_115 or k141_689_74 or k141_700_147 or k141_703_249 or k141_703_45

35. Murein lytic transglycosylase (murein4p4p) (periplasm)
   Two linked disacharide tetrapeptide murein units (uncrosslinked, middle of chain) => 2 N-Acetyl-D-glucosamine(anhydrous)N-Acetylmuramyl-tetrapeptide  (periplasm)
   Genes: k141_10_111 or k141_365_2 or k141_463_12 or k141_463_185 or k141_463_299 or k141_560_30 or k141_706_24 or k141_761_142

36. Murein L,D-endopeptidase (murein3px3p) (periplasm)
   H2O + Two disacharide linked murein units, tripeptide crosslinked tripeptide (A2pm->A2pm) (middle of chain) => Two linked disacharide tripeptide murein units (uncrosslinked, middle of chain)  (periplasm)
   Genes: k141_700_14 or k141_700_147 or k141_703_154 or k141_703_249

37. Murein lytic transglycosylase (murein3p3p) (periplasm)
   Two linked disacharide tripeptide murein units (uncrosslinked, middle of chain) => 2 N-Acetyl-D-glucosamine(anhydrous)N-Acetylmuramyl-tripeptide  (periplasm)
   Genes: k141_10_111 or k141_365_2 or k141_463_12 or k141_463_185 or k141_463_299 or k141_560_30 or k141_706_24 or k141_761_142

38. Murein L,D-endopeptidase (murein5px3p) (periplasm)
   H2O + Two disacharide linked murein units, pentapeptide corsslinked tripeptide (A2pm->A2pm) (middle of chain) => Two linked disacharide pentapeptide and tripeptide murein units (uncrosslinked, middle of chain)  (periplasm)
   Genes: k141_700_14 or k141_700_147 or k141_703_154 or k141_703_249

Genes: k141_689_69, k141_689_70, k141_689_71, k141_689_72, k141_85_12, k141_85_13, k141_85_14, k141_85_15, k141_85_16, k141_93_27, k141_560_31, k141_689_74, k141_365_24, k141_463_184, k141_761_257, k141_239_4, k141_610_72, k141_700_65, k141_365_12, k141_391_111, k141_391_79, k141_391_132, k141_545_28, k141_93_32, k141_703_30, k141_93_31, k141_1074_54, k141_170_52, k141_580_55, k141_391_138, k141_670_166, k141_689_115, k141_700_147, k141_703_249, k141_703_45, k141_700_14, k141_703_154, k141_10_111, k141_365_2, k141_463_12, k141_463_185, k141_463_299, k141_560_30, k141_706_24, k141_761_142, k141_170_26